Cardiolipin Biosynthesis CL(13:0/i-14:0/17:0/i-24:0) (SMP0271850)

Organism: Mus musculus
Category: Metabolite Pathway / Metabolic

Summary
Cardiolipin (CL) is an important component of the inner mitochondrial membrane where it constitutes about 20% of the total lipid composition. It is essential for the optimal function of numerous enzymes that are involved in mitochondrial energy metabolism (Wikipedia). Cardiolipin biosynthesis occurs mainly in the mitochondria, but there also exists an alternative synthesis route for CDP-diacylglycerol that takes place in the endoplasmic reticulum. This second route may supplement this pathway. All membrane-localized enzymes are coloured dark green in the image. First, dihydroxyacetone phosphate (or glycerone phosphate) from glycolysis is used by the cytosolic enzyme glycerol-3-phosphate dehydrogenase [NAD(+)] to synthesize sn-glycerol 3-phosphate. Second, the mitochondrial outer membrane enzyme glycerol-3-phosphate acyltransferase esterifies an acyl-group to the sn-1 position of sn-glycerol 3-phosphate to form 1-acyl-sn-glycerol 3-phosphate (lysophosphatidic acid or LPA). Third, the enzyme 1-acyl-sn-glycerol-3-phosphate acyltransferase converts LPA into phosphatidic acid (PA or 1,2-diacyl-sn-glycerol 3-phosphate) by esterifying an acyl-group to the sn-2 position of the glycerol backbone. PA is then transferred to the inner mitochondrial membrane to continue cardiolipin synthesis. Fourth, magnesium-dependent phosphatidate cytidylyltransferase catalyzes the conversion of PA into CDP-diacylglycerol. Fifth, CDP-diacylglycerol--glycerol-3-phosphate 3-phosphatidyltransferase synthesizes phosphatidylglycerophosphate (PGP). Sixth, phosphatidylglycerophosphatase and protein-tyrosine phosphatase dephosphorylates PGP to form phosphatidylglycerol (PG). Last, cardiolipin synthase catalyzes the synthesis of cardiolipin by transferring a phosphatidyl group from a second CDP-diacylglycerol to PG. It requires a divalent metal cation cofactor.

References
PMID 3027100, PMID 3755721, PMID 3015943, PMID 1721057, PMID 16682971, PMID 16141072